Valine, leucine and isoleucine biosynthesis in Corynebacterium sp. HMSC04H06
Subsystem of 1581050.0 (lanl/friendlyNets), a genome-scale metabolic model of Corynebacterium sp. HMSC04H06. It holds 11 reactions and 8 genes.
The model file names no subsystems; reactions are grouped by the subsystem or pathway that their identifiers have in BiGG, VMH, KEGG or MetaCyc, so a group may be only a fragment of its pathway.

- H2O + Acetyl-CoA + 3-Methyl-2-oxobutanoate → 2-Isopropylmalate + CoA + H+ in the cytosol. acetyl-CoA:3-methyl-2-oxobutanoate C-acetyltransferase (thioester-hydrolysing, carboxymethyl-forming) (EC 2.3.3.13, 4.1.3.12), encoded by WP_070768870.1.
- 2-Isopropylmalate ⇌ H2O + 2-Isopropylmaleate in the cytosol. 2-Isopropylmalate hydro-lyase (EC 4.2.1.33), encoded by WP_070767771.1 or (WP_070767771.1 and WP_070767772.1) or WP_070767772.1.
- 3-Isopropylmalate ⇌ 2-Isopropylmaleate + H2O in the cytosol. 3-Isopropylmalate hydro-lyase (EC 4.2.1.33), encoded by WP_070767771.1 or (WP_070767771.1 and WP_070767772.1) or WP_070767772.1.
- 2,3-Dihydroxy-3-methylvalerate + NADP ⇌ (R)-3-Hydroxy-3-methyl-2-oxopentanoate + NADPH + H+ in the cytosol. (R)-2,3-Dihydroxy-3-methylpentanoate:NADP+ oxidoreductase (isomerizing) (EC 1.1.1.86), encoded by WP_070769660.1.
- NAD + 3-Isopropylmalate ⇌ 2-isopropyl-3-oxosuccinate + NADH + H+ in the cytosol. 3-Isopropylmalate:NAD+ oxidoreductase (EC 1.1.1.85), encoded by WP_070769655.1.
- H+ + 2-isopropyl-3-oxosuccinate → CO2 + 4MOP in the cytosol. 2-Oxo-4-methyl-3-carboxypentanoate decarboxylation, no gene assigned.
- 2,3-Dihydroxy-3-methylvalerate → H2O + 3MOP in the cytosol. (R)-2,3-Dihydroxy-3-methylpentanoate hydro-lyase (EC 4.2.1.9), encoded by WP_070769663.1.
- NADH + CO2 + 2-Oxobutyrate ⇌ D-erythro-3-Methylmalate + NAD in the cytosol. (2R,3S)-3-methylmalate:NAD+ oxidoreductase (EC 1.1.1.85), encoded by WP_070769655.1.
- NADP + 2,3-Dihydroxy-isovalerate ⇌ 2-Oxo-3-hydroxyisovalerate + NADPH + H+ in the cytosol. (R)-2,3-Dihydroxy-3-methylbutanoate:NADP+ oxidoreductase (isomerizing) (EC 1.1.1.86), encoded by WP_070769660.1.
- Pyruvate + H+ + 2-Oxobutyrate → 2-Aceto-2-hydroxybutanoate + CO2 in the cytosol. pyruvate:2-oxobutanoate acetaldehydetransferase (decarboxylating) (EC 2.2.1.6), encoded by WP_083319278.1 or WP_070769661.1.
- 2-Aceto-2-hydroxybutanoate → (R)-3-Hydroxy-3-methyl-2-oxopentanoate in the cytosol. (S)-2-Aceto-2-hydroxybutanoate:NADP+ oxidoreductase (isomerizing) (EC 1.1.1.86, 5.4.99.3), no gene assigned.